AGORA2 Staphylococcus epidermidis VCU144: O-glycan degradation
Organism: Staphylococcus epidermidis VCU144
4 reactions and 1 gene.

- CMP-N-acetyl-beta-neuraminate(2-) + ganglioside GM1 <-> CMP + GD1b + H+ in the cytosol. GD1b synthase, encoded by SEVCU144_RS03750.
- N-Acetyl-D-galactosaminyl-1,4-beta-N-acetylneuraminyl-2,3-alpha-D- galactosyl-1,4-beta-D-glucosylceramide + CMP-N-acetyl-beta-neuraminate(2-) <-> CMP + GD2 + H+ in the cytosol. GD2 synthase, encoded by SEVCU144_RS03750.
- CMP-N-acetyl-beta-neuraminate(2-) + GT1a <-> CMP + GQ1 + H+ in the cytosol. GQ1 synthase, encoded by SEVCU144_RS03750.
- CMP-N-acetyl-beta-neuraminate(2-) + N-acetylneuraminosyl-D-galactosyl-N-acetyl-D-galactosaminyl-(N-acetylneuraminosyl)-D-galactosyl-D-glucosylceramide dianion <-> CMP + GT1b + H+ in the cytosol. GT1b synthase, encoded by SEVCU144_RS03750.